Monobactam biosynthesis - Pseudomonas monteilii SB3101
KEGG pathway pmot00261
Organism: Pseudomonas monteilii SB3101 (Prokaryotes > Bacteria > other Gammaproteobacteria > Pseudomonas)
Projected from a reference pathway through KEGG orthologs, so not all of it need apply to this organism.
Class: Metabolism > Biosynthesis of other secondary metabolites

## Reactions
- L-4-Hydroxyphenylglycine + L-Arginine + L-Serine => Nocardicin G. 5 ATP + 3 L-4-Hydroxyphenylglycine + L-Arginine + L-Serine + H2O <=> 5 AMP + 5 Diphosphate + Nocardicin G + L-4-Hydroxyphenylglycyl-L-arginine (R10880). Catalysed by MbtH protein: X970_15355.
- L-Aspartate => 4-Phospho-L-aspartate. ATP + L-Aspartate <=> ADP + 4-Phospho-L-aspartate (R00480, EC 2.7.2.4). Catalysed by aspartate kinase: X970_18010.
- Sulfate => Adenylyl sulfate. ATP + Sulfate <=> Diphosphate + Adenylyl sulfate (R00529, EC 2.7.7.4). Catalysed by bifunctional enzyme CysN/CysC: X970_21240; sulfate adenylyltransferase subunit 2: X970_21245.
- Pyruvate + L-Aspartate 4-semialdehyde => (2S,4S)-4-Hydroxy-2,3,4,5-tetrahydrodipicolinate. L-Aspartate 4-semialdehyde + Pyruvate <=> (2S,4S)-4-Hydroxy-2,3,4,5-tetrahydrodipicolinate + H2O (R10147, EC 4.3.3.7). Catalysed by 4-hydroxy-tetrahydrodipicolinate synthase: X970_06165, X970_08855, X970_19080.
- (2S,4S)-4-Hydroxy-2,3,4,5-tetrahydrodipicolinate => 2,3,4,5-Tetrahydrodipicolinate. 2,3,4,5-Tetrahydrodipicolinate + NAD+ + H2O <=> (2S,4S)-4-Hydroxy-2,3,4,5-tetrahydrodipicolinate + NADH + H+ (R04198, EC 1.17.1.8). Catalysed by 4-hydroxy-tetrahydrodipicolinate reductase: X970_22195.
- (2S,4S)-4-Hydroxy-2,3,4,5-tetrahydrodipicolinate => 2,3,4,5-Tetrahydrodipicolinate. 2,3,4,5-Tetrahydrodipicolinate + NADP+ + H2O <=> (2S,4S)-4-Hydroxy-2,3,4,5-tetrahydrodipicolinate + NADPH + H+ (R04199, EC 1.17.1.8). Catalysed by 4-hydroxy-tetrahydrodipicolinate reductase: X970_22195.

## Other genes on the map
- X970_05870: aspartate-semialdehyde dehydrogenase [K00133; EC 1.2.1.11]
